A KEGG organism pathway
Organism: Sinorhizobium fredii NGR234 (Prokaryotes > Bacteria > Alphaproteobacteria > Sinorhizobium)
Genes are placed on KEGG's reference pathway by orthology. The organism may not use every step.

Reaction sequence 1:
Step 1: Uroporphyrinogen III => Precorrin 2. 2 S-Adenosyl-L-methionine + Uroporphyrinogen III <=> 2 S-Adenosyl-L-homocysteine + Precorrin 2 (R03194, EC 2.1.1.107). Catalysed by uroporphyrin-III C-methyltransferase / precorrin-2 dehydrogenase / sirohydrochlorin ferrochelatase: cysG (NGR_c13050), NGR_b11360; uroporphyrin-III C-methyltransferase: cobA (NGR_c18150).
Step 2: Precorrin 2 => Precorrin 3A. S-Adenosyl-L-methionine + Precorrin 2 <=> S-Adenosyl-L-homocysteine + Precorrin 3A + H+ (R03948, EC 2.1.1.130). Catalysed by precorrin-2/cobalt-factor-2 C20-methyltransferase: cobI (NGR_c29790).
Step 3: Precorrin 3A => Precorrin 3B. Precorrin 3A + Oxygen + NADH + H+ <=> Precorrin 3B + NAD+ + H2O (R05217, EC 1.14.13.83). Catalysed by precorrin-3B synthase: cobG (NGR_c29810).
Step 4: Precorrin 3B => Precorrin 4. S-Adenosyl-L-methionine + Precorrin 3B <=> S-Adenosyl-L-homocysteine + Precorrin 4 (R05180, EC 2.1.1.131). Catalysed by precorrin-3B C17-methyltransferase / cobalt-factor III methyltransferase: cobJ (NGR_c29780).
Step 5: Precorrin 4 => Precorrin 5. S-Adenosyl-L-methionine + Precorrin 4 <=> S-Adenosyl-L-homocysteine + Precorrin 5 (R05181, EC 2.1.1.133). Catalysed by precorrin-4/cobalt-precorrin-4 C11-methyltransferase: cobM (NGR_c29750).
Step 6: Precorrin 5 => Precorrin 6X. Precorrin 6X + Acetate + S-Adenosyl-L-homocysteine <=> Precorrin 5 + S-Adenosyl-L-methionine + H2O (R05219, EC 2.1.1.152). Catalysed by precorrin-6A synthase: cobF (NGR_c29820).
Step 7: Precorrin 6X => Precorrin 6Y. Precorrin 6Y + NADP+ <=> Precorrin 6X + NADPH + H+ (R05150, EC 1.3.1.54). Catalysed by precorrin-6A/cobalt-precorrin-6A reductase: cobK (NGR_c29770).
Step 8: Precorrin 6Y => Precorrin 8X. 2 S-Adenosyl-L-methionine + Precorrin 6Y <=> 2 S-Adenosyl-L-homocysteine + Precorrin 8X + CO2 (R05149, EC 2.1.1.132). Catalysed by precorrin-6B C5,15-methyltransferase / cobalt-precorrin-6B C5,C15-methyltransferase: cobL (NGR_c29760).
Step 9: Precorrin 8X <=> Hydrogenobyrinate (R05177, EC 5.4.99.61). Catalysed by precorrin-8X/cobalt-precorrin-8 methylmutase: cobH (NGR_c29800).
Step 10: Hydrogenobyrinate => Hydrogenobyrinate a,c diamide. Hydrogenobyrinate + 2 L-Glutamine + 2 ATP + 2 H2O <=> Hydrogenobyrinate a,c diamide + 2 Orthophosphate + 2 L-Glutamate + 2 ADP (R05224, EC 6.3.5.9). Catalysed by cobyrinic acid a,c-diamide synthase: cobB (NGR_c18140).
Step 11: Hydrogenobyrinate a,c diamide => Cob(II)yrinate a,c diamide. Hydrogenobyrinate a,c diamide + Cobalt ion + ATP + H2O <=> Cob(II)yrinate a,c diamide + Orthophosphate + ADP + H+ (R05227, EC 6.6.1.2). Catalysed by cobaltochelatase CobN: cobN (NGR_c18190); cobaltochelatase CobS: cobS (NGR_c27180); cobaltochelatase CobT: cobT (NGR_c27170).

Reaction sequence 2 (genes listed for only part of it):
Step 1: Uroporphyrinogen III => Precorrin 2. Reaction R03194 (cysG, NGR_b11360, cobA), as in step 1 of reaction sequence 1.
Step 2: Precorrin 2 => Sirohydrochlorin. Precorrin 2 + NAD+ <=> Sirohydrochlorin + NADH + H+ (R03947, EC 1.3.1.76). Catalysed by uroporphyrin-III C-methyltransferase / precorrin-2 dehydrogenase / sirohydrochlorin ferrochelatase: cysG, NGR_b11360.
Step 3: Sirohydrochlorin => Cobalt-sirohydrochlorin. Reaction R05807. No gene is listed for this step.
Step 4: Cobalt-sirohydrochlorin => Cobalt-factor III. Cobalt-sirohydrochlorin + S-Adenosyl-L-methionine <=> Cobalt-factor III + S-Adenosyl-L-homocysteine (R05808, EC 2.1.1.151). Catalysed by precorrin-2/cobalt-factor-2 C20-methyltransferase: cobI.
Step 5: Cobalt-factor III => Cobalt-precorrin 4. S-Adenosyl-L-methionine + Cobalt-factor III + Reduced acceptor <=> S-Adenosyl-L-homocysteine + Cobalt-precorrin 4 + Acceptor (R11580, EC 2.1.1.272). Catalysed by precorrin-3B C17-methyltransferase / cobalt-factor III methyltransferase: cobJ.
Step 6: Cobalt-precorrin 4 => Cobalt-precorrin 5A. Cobalt-precorrin 4 + S-Adenosyl-L-methionine <=> Cobalt-precorrin 5A + S-Adenosyl-L-homocysteine (R05810, EC 2.1.1.271). Catalysed by precorrin-4/cobalt-precorrin-4 C11-methyltransferase: cobM.
Step 7: Cobalt-precorrin 5A => Cobalt-precorrin 5B. Cobalt-precorrin 5A + H2O <=> Cobalt-precorrin 5B + Acetaldehyde (R07772, EC 3.7.1.12). Catalysed by cobalt-precorrin 5A hydrolase: cobE (NGR_c18170).
Step 8: Cobalt-precorrin 5B => Cobalt-precorrin 6. Reaction R07773. No gene is listed for this step.
Step 9: Cobalt-precorrin 6 => Cobalt-dihydro-precorrin 6. Cobalt-precorrin 6 + NADH + H+ <=> Cobalt-dihydro-precorrin 6 + NAD+ (R05812, EC 1.3.1.106). Catalysed by precorrin-6A/cobalt-precorrin-6A reductase: cobK.
Step 10: Cobalt-dihydro-precorrin 6 => Cobalt-precorrin 7. Cobalt-dihydro-precorrin 6 + S-Adenosyl-L-methionine <=> Cobalt-precorrin 7 + S-Adenosyl-L-homocysteine + CO2 (R07774, EC 2.1.1.196). Catalysed by precorrin-6B C5,15-methyltransferase / cobalt-precorrin-6B C5,C15-methyltransferase: cobL.
Step 11: Cobalt-precorrin 7 => Cobalt-precorrin 8. Cobalt-precorrin 7 + S-Adenosyl-L-methionine <=> Cobalt-precorrin 8 + S-Adenosyl-L-homocysteine (R07775, EC 2.1.1.289). Catalysed by precorrin-6B C5,15-methyltransferase / cobalt-precorrin-6B C5,C15-methyltransferase: cobL.
Step 12: Cobalt-precorrin 8 <=> Cobyrinate (R05814, EC 5.4.99.60). Catalysed by precorrin-8X/cobalt-precorrin-8 methylmutase: cobH.
Step 13: Cobyrinate => Cob(II)yrinate a,c diamide. Cobyrinate + 2 L-Glutamine + 2 ATP + 2 H2O <=> Cob(II)yrinate a,c diamide + 2 L-Glutamate + 2 ADP + 2 Orthophosphate (R05815, EC 6.3.5.11). Catalysed by cobyrinic acid a,c-diamide synthase: cobB.

Reaction sequence 3 (genes listed for only part of it):
Step 1: L-Glutamate => L-Glutamyl-tRNA(Glu). tRNA(Glu) + L-Glutamate + ATP <=> L-Glutamyl-tRNA(Glu) + Diphosphate + AMP (R05578, EC 6.1.1.17). Catalysed by glutamyl-tRNA synthetase: gltX1 (NGR_c29580).
Step 2: L-Glutamyl-tRNA(Glu) => (S)-4-Amino-5-oxopentanoate. Reaction R04109. No gene is listed for this step.
Step 3: (S)-4-Amino-5-oxopentanoate => 5-Aminolevulinate. 5-Aminolevulinate <=> (S)-4-Amino-5-oxopentanoate (R02272, EC 5.4.3.8). Catalysed by glutamate-1-semialdehyde 2,1-aminomutase: atrB (NGR_b10610), hemL (NGR_b13490).
Step 4: 5-Aminolevulinate => Porphobilinogen. 2 5-Aminolevulinate <=> Porphobilinogen + 2 H2O (R00036, EC 4.2.1.24). Catalysed by porphobilinogen synthase: NGR_c09530.
Step 5: Porphobilinogen => Hydroxymethylbilane. 4 Porphobilinogen + H2O <=> Hydroxymethylbilane + 4 Ammonia (R00084, EC 2.5.1.61). Catalysed by hydroxymethylbilane synthase: hemC (NGR_c32110).
Step 6: Hydroxymethylbilane => Uroporphyrinogen III. Hydroxymethylbilane <=> Uroporphyrinogen III + H2O (R03165, EC 4.2.1.75). Catalysed by uroporphyrinogen-III synthase: NGR_c32100.
Step 7: Uroporphyrinogen III => Coproporphyrinogen III. Uroporphyrinogen III <=> Coproporphyrinogen III + 4 CO2 (R03197, EC 4.1.1.37). Catalysed by uroporphyrinogen decarboxylase: hemE (NGR_c33490).
Step 8: Coproporphyrinogen III => Protoporphyrinogen IX. Coproporphyrinogen III + Oxygen <=> Protoporphyrinogen IX + 2 CO2 + 2 H2O (R03220, EC 1.3.3.3). Catalysed by coproporphyrinogen III oxidase: fbcF2 (NGR_c16790). Alternatively: Coproporphyrinogen III + 2 S-Adenosyl-L-methionine <=> Protoporphyrinogen IX + 2 CO2 + 2 L-Methionine + 2 5'-Deoxyadenosine (R06895, EC 1.3.98.3). Catalysed by oxygen-independent coproporphyrinogen III oxidase: hemN (NGR_c09890), NGR_a03400.
Step 9: Protoporphyrinogen IX => Protoporphyrin. Protoporphyrinogen IX + 3 Acceptor <=> Protoporphyrin + 3 Reduced acceptor (R12605, EC 1.3.99.-). Catalysed by protoporphyrinogen IX oxidase: NGR_c33480.
Step 10: Protoporphyrin => Heme. Protoporphyrin + Fe2+ <=> Heme + 2 H+ (R00310, EC 4.98.1.1). Catalysed by protoporphyrin/coproporphyrin ferrochelatase: hemH (NGR_c28500).

Reaction sequence 4 (genes listed for only part of it):
Step 1: Cob(II)yrinate a,c diamide => Adenosyl cobyrinate a,c diamide. 2 ATP + 2 Cob(II)yrinate a,c diamide + [Reduced NADPH---hemoprotein reductase] <=> 2 Triphosphate + 2 Adenosyl cobyrinate a,c diamide + [Oxidized NADPH---hemoprotein reductase] (R12184, EC 2.5.1.17). Catalysed by cob(I)alamin adenosyltransferase: NGR_c26880; cob(I)alamin adenosyltransferase: cobO (NGR_c18180).
Step 2: Adenosyl cobyrinate a,c diamide => Adenosyl cobyrinate hexaamide. Adenosyl cobyrinate a,c diamide + 4 L-Glutamine + 4 ATP + 4 H2O <=> Adenosyl cobyrinate hexaamide + 4 L-Glutamate + 4 Orthophosphate + 4 ADP (R05225, EC 6.3.5.10). Catalysed by adenosylcobyric acid synthase: NGR_c18240.
Step 3: Adenosyl cobyrinate hexaamide => Adenosyl cobinamide. ATP + Adenosyl cobyrinate hexaamide + (R)-1-Aminopropan-2-ol <=> ADP + Orthophosphate + Adenosyl cobinamide (R07302, EC 6.3.1.10). Catalysed by cobalamin biosynthesis protein CobC: cobC (NGR_c18130); adenosylcobinamide-phosphate synthase: cobD (NGR_c18120).
Step 4: Adenosyl cobinamide => Adenosyl cobinamide phosphate. Adenosyl cobinamide + ATP <=> Adenosyl cobinamide phosphate + ADP (R05221, EC 2.7.1.156). Catalysed by adenosylcobinamide kinase / adenosylcobinamide-phosphate guanylyltransferase: cobP (NGR_c18210). Alternatively: Adenosyl cobinamide + GTP <=> Adenosyl cobinamide phosphate + GDP (R06558, EC 2.7.1.156). Catalysed by adenosylcobinamide kinase / adenosylcobinamide-phosphate guanylyltransferase: cobP.
- Alternative to steps 3-4: Adenosyl cobyrinate hexaamide => Adenosyl cobinamide phosphate. Adenosyl cobyrinate hexaamide + D-1-Aminopropan-2-ol O-phosphate + ATP <=> Adenosyl cobinamide phosphate + ADP + Orthophosphate (R06529, EC 6.3.1.10). Catalysed by cobalamin biosynthesis protein CobC: cobC; adenosylcobinamide-phosphate synthase: cobD.
Step 5: Adenosyl cobinamide phosphate => Adenosine-GDP-cobinamide. Adenosyl cobinamide phosphate + GTP <=> Adenosine-GDP-cobinamide + Diphosphate (R05222, EC 2.7.7.62). Catalysed by adenosylcobinamide kinase / adenosylcobinamide-phosphate guanylyltransferase: cobP.
Step 6: New starting compound: Dimethylbenzimidazole => N1-(5-Phospho-alpha-D-ribosyl)-5,6-dimethylbenzimidazole. Nicotinate D-ribonucleotide + Dimethylbenzimidazole <=> Nicotinate + N1-(5-Phospho-alpha-D-ribosyl)-5,6-dimethylbenzimidazole + H+ (R04148, EC 2.4.2.21). Catalysed by nicotinate-nucleotide--dimethylbenzimidazole phosphoribosyltransferase: cobU (NGR_c17340).
Step 7: N1-(5-Phospho-alpha-D-ribosyl)-5,6-dimethylbenzimidazole => alpha-Ribazole. Reaction R04594. No gene is listed for this step.
Step 8: Adenosine-GDP-cobinamide + alpha-Ribazole => Cobamide coenzyme. Reaction R05223. No gene is listed for this step.

Further reactions:
- Coproporphyrin III => Fe-coproporphyrin III. Fe-coproporphyrin III + 2 H+ <=> Coproporphyrin III + Fe2+ (R11329, EC 4.99.1.9). Catalysed by protoporphyrin/coproporphyrin ferrochelatase: hemH.
- Glycine => 5-Aminolevulinate. Succinyl-CoA + Glycine <=> 5-Aminolevulinate + CoA + CO2 (R00830, EC 2.3.1.37). Catalysed by 5-aminolevulinate synthase: hemA (NGR_c30700).
- Sirohydrochlorin => Siroheme. Siroheme + 2 H+ <=> Fe2+ + Sirohydrochlorin (R02864, EC 4.99.1.4). Catalysed by uroporphyrin-III C-methyltransferase / precorrin-2 dehydrogenase / sirohydrochlorin ferrochelatase: cysG, NGR_b11360.
- Cob(II)yrinate a,c diamide => Cob(I)yrinate a,c diamide. 2 Cob(II)yrinate a,c diamide + Reduced FMN <=> 2 Cob(I)yrinate a,c diamide + FMN + 2 H+ (R05218, EC 1.16.8.-). Catalysed by cob(II)yrinic acid a,c-diamide reductase: NGR_c15230.
- Cob(I)yrinate a,c diamide => Adenosyl cobyrinate a,c diamide. Cob(I)yrinate a,c diamide + ATP <=> Adenosyl cobyrinate a,c diamide + Triphosphate (R05220, EC 2.5.1.17). Catalysed by cob(I)alamin adenosyltransferase: NGR_c26880; cob(I)alamin adenosyltransferase: cobO.
- Uroporphyrinogen I => Coproporphyrinogen I. Uroporphyrinogen I <=> Coproporphyrinogen I + 4 CO2 (R04972, EC 4.1.1.37). Catalysed by uroporphyrinogen decarboxylase: hemE.
- Fe2+ => Fe3+. Oxygen + 4 Fe2+ + 4 H+ <=> 4 Fe3+ + 2 H2O (R00078, EC 1.16.3.1). Catalysed by bacterioferritin: NGR_c31840.
- Heme => Heme O. Heme + H2O + trans,trans-Farnesyl diphosphate <=> Heme O + Diphosphate (R07411, EC 2.5.1.141). Catalysed by heme o synthase: ctaB (NGR_c05250).
- Heme O => Heme A. Heme O + H2O + 2 Acceptor <=> Heme A + 2 Reduced acceptor (R07412, EC 1.17.99.9). Catalysed by heme a synthase: NGR_c10180.
- Heme => Biliverdin-IX-delta + Fe2+. Heme + 3 Reduced acceptor + 3 Oxygen <=> Biliverdin-IX-delta + CO + Fe2+ + 3 Acceptor + 3 H2O (R11816, EC 1.14.99.58). Catalysed by heme oxygenase (biliverdin-IX-beta and delta-forming): NGR_c23670.
- Heme => Biliverdin-IX-beta + Fe2+. Heme + 3 Reduced acceptor + 3 Oxygen <=> Biliverdin-IX-beta + CO + Fe2+ + 3 Acceptor + 3 H2O (R11817, EC 1.14.99.58). Catalysed by heme oxygenase (biliverdin-IX-beta and delta-forming): NGR_c23670.
- Cob(I)alamin => Cobamide coenzyme. ATP + Cob(I)alamin <=> Triphosphate + Cobamide coenzyme (R01492, EC 2.5.1.17). Catalysed by cob(I)alamin adenosyltransferase: NGR_c26880; cob(I)alamin adenosyltransferase: cobO.
- Cobinamide => Adenosyl cobinamide. ATP + Cobinamide <=> Triphosphate + Adenosyl cobinamide (R07268, EC 2.5.1.17). Catalysed by cob(I)alamin adenosyltransferase: NGR_c26880; cob(I)alamin adenosyltransferase: cobO.

Name of this pathway: Porphyrin metabolism - Sinorhizobium fredii NGR234
KEGG pathway rhi00860
Class: Metabolism > Metabolism of cofactors and vitamins

Modules complete in this genome:
- Cobalamin biosynthesis, aerobic, uroporphyrinogen III => precorrin 2 => cobyrinate a,c-diamide (M00925)
